pyridoxal 5'-phosphate biosynthesis I in an organism or community that the file does not name
Subsystem of output_orthofinder_from_sf301 (PaulineGHG/aucomana), a genome-scale metabolic model of an organism or community that the file does not name. It holds 6 reactions and 6 genes.

1. 1-deoxyxylulose-5-phosphate synthase; flavoprotein (DXS-RXN)
   H+ + pyruvate + D-glyceraldehyde 3-phosphate -> 1-deoxy-D-xylulose 5-phosphate + CO2  (cytosol)
   Genes: ECIAI1_0420

2. D-erythrose 4-phosphate dehydrogenase (ERYTH4PDEHYDROG-RXN)
   D-erythrose 4-phosphate + NAD+ + H2O -> 4-phospho-D-erythronate + NADH + 2 H+  (cytosol)
   Genes: ECIAI1_3047

3. erythronate-4-phosphate dehyrogenase (ERYTHRON4PDEHYDROG-RXN)
   NAD+ + 4-phospho-D-erythronate -> H+ + (3R)-3-hydroxy-2-oxo-4 phosphooxybutanoate + NADH  (cytosol)
   Genes: ECIAI1_2397

4. 3-phosphoserine aminotransferase (PSERTRANSAMPYR-RXN)
   4-phosphooxy-L-threonine + 2-oxoglutarate <-> (3R)-3-hydroxy-2-oxo-4 phosphooxybutanoate + L-glutamate  (cytosol)
   Genes: ECIAI1_0947

5. pyridoxinephosphate oxidase (PNPOXI-RXN)
   dioxygen + pyridoxine 5'-phosphate -> hydrogen peroxide + pyridoxal 5'-phosphate  (cytosol)
   Genes: ECIAI1_1690

6. pyridoxal phosphate biosynthetic protein PdxA (RXN-13179)
   4-phosphooxy-L-threonine + NAD+ -> 3-amino-1-hydroxyacetone 1-phosphate + CO2 + NADH  (cytosol)
   Genes: ECIAI1_0054